# Nucleotide excision repair - Peribacillus sp. S4
KEGG pathway pers03420
Organism: Peribacillus sp. S4 (Prokaryotes > Bacteria > Bacilli > Peribacillus)
Genes are placed on KEGG's reference pathway by orthology. The organism may not use every step.
Only part of this genome's gene assignments is listed here.
Class: Genetic Information Processing > Replication and repair

Genes:
ligA (ACJ9PY_02290): DNA ligase (NAD+) [K01972; EC 6.5.1.2]
polA (ACJ9PY_19235): DNA polymerase I [K02335; EC 2.7.7.7]
uvrB (ACJ9PY_25365): excinuclease ABC subunit B [K03702]
mfd (ACJ9PY_00335): transcription-repair coupling factor (superfamily II helicase) [K03723; EC 5.6.2.4]
